Pathway: Carbon metabolism - Xiphophorus couchianus (Monterrey platyfish)
KEGG pathway xco01200
Organism: Xiphophorus couchianus (Monterrey platyfish) (Eukaryotes > Animals > Fishes > other Teleostei)
The steps and any description are KEGG's general ones. This genome's genes are matched to them by orthology.
Class: Pathway map

Carbon metabolism is the most basic aspect of life. This map presents an overall view of central carbon metabolism, where the number of carbons is shown for each compound denoted by a circle, excluding a cofactor (CoA, CoM, THF, or THMPT) that is replaced by an asterisk. The map contains carbon utilization pathways of glycolysis (map00010), pentose phosphate pathway (map00030), and citrate cycle (map00020), and six known carbon fixation pathways (map00710 and map00720) as well as some pathways of methane metabolism (map00680). The six carbon fixation pathways are: (1) reductive pentose phosphate cycle (Calvin cycle) in plants and cyanobacteria that perform oxygenic photosynthesis, (2) reductive citrate cycle in photosynthetic green sulfur bacteria and some chemolithoautotrophs, (3) 3-hydroxypropionate bi-cycle in photosynthetic green nonsulfur bacteria, two variants of 4-hydroxybutyrate pathways in Crenarchaeota called (4) hydroxypropionate-hydroxybutyrate cycle and (5) dicarboxylate-hydroxybutyrate cycle, and (6) reductive acetyl-CoA pathway in methanogenic bacteria.

Pentose phosphate pathway (Pentose phosphate cycle) (module M00004, complete in this genome)
1) beta-D-Glucose 6-phosphate => D-Glucono-1,5-lactone 6-phosphate. beta-D-Glucose 6-phosphate + NADP+ <=> D-Glucono-1,5-lactone 6-phosphate + NADPH + H+ (R02736, EC 1.1.1.363, 1.1.1.49). Catalysed by glucose-6-phosphate 1-dehydrogenase: g6pd (114144227), 114160918; hexose-6-phosphate dehydrogenase: h6pd (114136110). Alternatively: beta-D-Glucose 6-phosphate + NAD+ <=> D-Glucono-1,5-lactone 6-phosphate + NADH + H+ (R10907, EC 1.1.1.363). Catalysed by glucose-6-phosphate 1-dehydrogenase: g6pd, 114160918.
2) D-Glucono-1,5-lactone 6-phosphate => 6-Phospho-D-gluconate. D-Glucono-1,5-lactone 6-phosphate + H2O <=> 6-Phospho-D-gluconate (R02035, EC 3.1.1.31). Catalysed by 6-phosphogluconolactonase: pgls (114160546); hexose-6-phosphate dehydrogenase: h6pd.
3) 6-Phospho-D-gluconate => D-Ribulose 5-phosphate. 6-Phospho-D-gluconate + NADP+ <=> D-Ribulose 5-phosphate + CO2 + NADPH + H+ (R01528, EC 1.1.1.44). Catalysed by 6-phosphogluconate dehydrogenase: pgd (114143207). Alternatively: 6-Phospho-D-gluconate + NAD+ <=> D-Ribulose 5-phosphate + CO2 + NADH + H+ (R10221, EC 1.1.1.343). Catalysed by 6-phosphogluconate dehydrogenase: pgd.
4) D-Ribulose 5-phosphate <=> D-Xylulose 5-phosphate (R01529, EC 5.1.3.1). Catalysed by ribulose-phosphate 3-epimerase: rpe (114148593).
5) From the product of step 3: D-Ribulose 5-phosphate <=> D-Ribose 5-phosphate. D-Ribose 5-phosphate <=> D-Ribulose 5-phosphate (R01056, EC 5.3.1.6). Catalysed by ribose 5-phosphate isomerase A: rpia (114134799).
6) D-Ribose 5-phosphate + D-Xylulose 5-phosphate <=> Sedoheptulose 7-phosphate + D-Glyceraldehyde 3-phosphate. Sedoheptulose 7-phosphate + D-Glyceraldehyde 3-phosphate <=> D-Ribose 5-phosphate + D-Xylulose 5-phosphate (R01641, EC 2.2.1.1). Catalysed by transketolase: 114135603, tkt (114148236), tktb (114149062).
7) Sedoheptulose 7-phosphate + D-Glyceraldehyde 3-phosphate <=> D-Erythrose 4-phosphate + D-Fructose 6-phosphate (R08575, EC 2.2.1.2). Catalysed by transaldolase: taldo1 (114143078).
8) D-Erythrose 4-phosphate + D-Xylulose 5-phosphate <=> D-Fructose 6-phosphate + D-Glyceraldehyde 3-phosphate. D-Fructose 6-phosphate + D-Glyceraldehyde 3-phosphate <=> D-Erythrose 4-phosphate + D-Xylulose 5-phosphate (R01067, EC 2.2.1.1). Catalysed by transketolase: 114135603, tkt, tktb.
9) D-Fructose 6-phosphate <=> alpha-D-Glucose 6-phosphate. alpha-D-Glucose 6-phosphate <=> D-Fructose 6-phosphate (R13199, EC 5.3.1.9). Catalysed by glucose-6-phosphate isomerase: gpia (114133476), gpib (114143571).
10) alpha-D-Glucose 6-phosphate <=> beta-D-Glucose 6-phosphate (R02739, EC 5.3.1.9). Catalysed by glucose-6-phosphate isomerase: gpia, gpib.

Glycolysis (Embden-Meyerhof pathway), glucose => pyruvate (module M00001, complete in this genome)
1) alpha-D-Glucose => alpha-D-Glucose 6-phosphate. ATP + alpha-D-Glucose <=> ADP + alpha-D-Glucose 6-phosphate (R01786, EC 2.7.1.1, 2.7.1.2). Catalysed by hexokinase: 114143284, 114143802, 114144939, 114152600, hk2 (114154395); glucokinase: gck (114154034). Alternatively: alpha-D-Glucose + ADP <=> alpha-D-Glucose 6-phosphate + AMP (R09085, EC 2.7.1.147). Catalysed by ADP-dependent glucokinase: adpgk2 (114143454), adpgk (114153348).
2) alpha-D-Glucose 6-phosphate <=> D-Fructose 6-phosphate. Reaction R13199 (gpia, gpib), as in step 9 of module M00004.
3) D-Fructose 6-phosphate => D-Fructose 1,6-bisphosphate. ATP + D-Fructose 6-phosphate <=> ADP + D-Fructose 1,6-bisphosphate (R00756, EC 2.7.1.11). Catalysed by 6-phosphofructokinase 1: pfkmb (114135112), pfkpa (114136616), pfkma (114142886), 114147236, pfkla (114148566).
4) D-Fructose 1,6-bisphosphate <=> Glycerone phosphate + D-Glyceraldehyde 3-phosphate (R01068, EC 4.1.2.13). Catalysed by fructose-bisphosphate aldolase, class I: aldob (114138734), aldocb (114153328), aldoca (114161557), aldoab (114161974).
5) Glycerone phosphate <=> D-Glyceraldehyde 3-phosphate. D-Glyceraldehyde 3-phosphate <=> Glycerone phosphate (R01015, EC 5.3.1.1). Catalysed by triosephosphate isomerase (TIM): tpi1b (114141946), 114156006.
6) D-Glyceraldehyde 3-phosphate <=> 3-Phospho-D-glyceroyl phosphate. D-Glyceraldehyde 3-phosphate + Orthophosphate + NAD+ <=> 3-Phospho-D-glyceroyl phosphate + NADH + H+ (R01061, EC 1.2.1.12). Catalysed by glyceraldehyde 3-phosphate dehydrogenase (phosphorylating): gapdh (114141659), 114155951.
7) 3-Phospho-D-glyceroyl phosphate <=> 3-Phospho-D-glycerate. ATP + 3-Phospho-D-glycerate <=> ADP + 3-Phospho-D-glyceroyl phosphate (R01512, EC 2.7.2.3). Catalysed by phosphoglycerate kinase: pgk1 (114153834).
8) 3-Phospho-D-glycerate <=> 2-Phospho-D-glycerate. 2-Phospho-D-glycerate <=> 3-Phospho-D-glycerate (R01518, EC 5.4.2.11). Catalysed by 2,3-bisphosphoglycerate-dependent phosphoglycerate mutase: 114138493, pgam1b (114144666), pgam2 (114150106).
9) 2-Phospho-D-glycerate <=> Phosphoenolpyruvate. 2-Phospho-D-glycerate <=> Phosphoenolpyruvate + H2O (R00658, EC 4.2.1.11). Catalysed by enolase 1/2/3: eno1b (114134952), eno3 (114140583), eno2 (114142007), eno1a (114144933), eno2 (114156004); enolase 4: eno4 (114138518).
10) Phosphoenolpyruvate => Pyruvate. ATP + Pyruvate <=> ADP + Phosphoenolpyruvate (R00200, EC 2.7.1.40). Catalysed by pyruvate kinase: pkmb (114136929), pklr (114142392), pkma (114142661).

Citrate cycle (TCA cycle, Krebs cycle) (module M00009, complete in this genome)
1) Acetyl-CoA + Oxaloacetate <=> Citrate. Citrate + CoA <=> Acetyl-CoA + H2O + Oxaloacetate (R00351, EC 2.3.3.1). Catalysed by citrate synthase: cs (114140486).
2) Citrate => Isocitrate. Citrate <=> cis-Aconitate + H2O (R01325, EC 4.2.1.3). Catalysed by aconitate hydratase: aco2 (114151865), aco1 (114157065), 114159653. Then: Isocitrate <=> cis-Aconitate + H2O (R01900, EC 4.2.1.3). Catalysed by aconitate hydratase: aco2, aco1, 114159653. Alternatively: Citrate <=> Isocitrate (R01324, EC 4.2.1.3). Catalysed by aconitate hydratase: aco2, aco1, 114159653.
3) Isocitrate => 2-Oxoglutarate. Isocitrate + NADP+ <=> Oxalosuccinate + NADPH + H+ (R01899, EC 1.1.1.42). Catalysed by isocitrate dehydrogenase: 114142982, idh1 (114148274), idh2 (114154481). Then: Oxalosuccinate <=> 2-Oxoglutarate + CO2 (R00268, EC 1.1.1.42). Catalysed by isocitrate dehydrogenase: 114142982, idh1, idh2. Alternatively: Isocitrate + NADP+ <=> 2-Oxoglutarate + CO2 + NADPH + H+ (R00267, EC 1.1.1.42). Catalysed by isocitrate dehydrogenase: 114142982, idh1, idh2. Alternatively: Isocitrate + NAD+ <=> 2-Oxoglutarate + CO2 + NADH + H+ (R00709, EC 1.1.1.41). Catalysed by isocitrate dehydrogenase (NAD+): idh3b (114135918), idh3a (114143566), idh3g (114146323).
4) 2-Oxoglutarate + Enzyme N6-(lipoyl)lysine => [Dihydrolipoyllysine-residue succinyltransferase] S-succinyldihydrolipoyllysine. 2-Oxoglutarate + Thiamin diphosphate <=> 3-Carboxy-1-hydroxypropyl-ThPP + CO2 (R00621, EC 1.2.4.2). Catalysed by 2-oxoglutarate dehydrogenase E1 component: ogdha (114144797), ogdhb (114149875). Then: 3-Carboxy-1-hydroxypropyl-ThPP + Enzyme N6-(lipoyl)lysine <=> [Dihydrolipoyllysine-residue succinyltransferase] S-succinyldihydrolipoyllysine + Thiamin diphosphate (R03316, EC 1.2.4.2). Catalysed by 2-oxoglutarate dehydrogenase E1 component: ogdha, ogdhb. Alternatively: 2-Oxoglutarate + Enzyme N6-(lipoyl)lysine <=> [Dihydrolipoyllysine-residue succinyltransferase] S-succinyldihydrolipoyllysine + CO2 (R01700, EC 1.2.4.2). Catalysed by 2-oxoglutarate dehydrogenase E1 component: ogdha, ogdhb.
5) [Dihydrolipoyllysine-residue succinyltransferase] S-succinyldihydrolipoyllysine => Succinyl-CoA + Enzyme N6-(dihydrolipoyl)lysine. Succinyl-CoA + Enzyme N6-(dihydrolipoyl)lysine <=> CoA + [Dihydrolipoyllysine-residue succinyltransferase] S-succinyldihydrolipoyllysine (R02570, EC 2.3.1.61). Catalysed by 2-oxoglutarate dehydrogenase E2 component (dihydrolipoamide succinyltransferase): dlst (114134186), 114158173.
6) Enzyme N6-(dihydrolipoyl)lysine => Enzyme N6-(lipoyl)lysine. Enzyme N6-(dihydrolipoyl)lysine + NAD+ <=> Enzyme N6-(lipoyl)lysine + NADH + H+ (R07618, EC 1.8.1.4). Catalysed by dihydrolipoyl dehydrogenase: dld (114143110).
7) Succinyl-CoA <=> Succinate. GTP + Succinate + CoA <=> GDP + Orthophosphate + Succinyl-CoA (R00432, EC 6.2.1.4). Catalysed by succinyl-CoA synthetase alpha subunit: suclg1 (114144943); succinyl-CoA synthetase beta subunit: suclg2 (114135436), sucla2 (114148247). Alternatively: ITP + Succinate + CoA <=> IDP + Orthophosphate + Succinyl-CoA (R00727, EC 6.2.1.4). Catalysed by succinyl-CoA synthetase alpha subunit: suclg1; succinyl-CoA synthetase beta subunit: suclg2, sucla2.
8) Succinate <=> Fumarate. Quinone + Succinate <=> Hydroquinone + Fumarate (R02164, EC 1.3.5.1). Catalysed by succinate dehydrogenase (ubiquinone) flavoprotein subunit: sdha (114141583); succinate dehydrogenase (ubiquinone) iron-sulfur subunit: sdhb (114135823), 114148928; succinate dehydrogenase (ubiquinone) cytochrome b560 subunit: sdhc (114145817); succinate dehydrogenase (ubiquinone) membrane anchor subunit: sdhda (114149668).
9) Fumarate <=> (S)-Malate. (S)-Malate <=> Fumarate + H2O (R01082, EC 4.2.1.2). Catalysed by fumarate hydratase, class II: fh (114151062).
10) (S)-Malate <=> Oxaloacetate. (S)-Malate + NAD+ <=> Oxaloacetate + NADH + H+ (R00342, EC 1.1.1.37). Catalysed by malate dehydrogenase: mdh1ab (114138454), 114144268; malate dehydrogenase: mdh2 (114141831).

Glycine cleavage system (module M00621, complete in this genome)
1) Glycine + Lipoylprotein <=> [Protein]-S8-aminomethyldihydrolipoyllysine + CO2 (R03425, EC 1.4.4.2). Catalysed by glycine cleavage system P protein (glycine dehydrogenase): gldc (114154354).
2) [Protein]-S8-aminomethyldihydrolipoyllysine + Tetrahydrofolate <=> Dihydrolipoylprotein + 5,10-Methylenetetrahydrofolate + Ammonia (R04125, EC 2.1.2.10). Catalysed by glycine cleavage system T protein (aminomethyltransferase): amt (114148357).
3) Dihydrolipoylprotein => Lipoylprotein. Dihydrolipoylprotein + NAD+ <=> Lipoylprotein + NADH + H+ (R03815, EC 1.8.1.4). Catalysed by dihydrolipoyl dehydrogenase: dld.
4) From the substrate of step 2: Glycine + Tetrahydrofolate => Ammonia + 5,10-Methylenetetrahydrofolate. Glycine + Tetrahydrofolate + NAD+ <=> 5,10-Methylenetetrahydrofolate + Ammonia + CO2 + NADH + H+ (R01221, EC 1.4.1.27). Catalysed by glycine cleavage system P protein (glycine dehydrogenase): gldc; dihydrolipoyl dehydrogenase: dld; glycine cleavage system T protein (aminomethyltransferase): amt; glycine cleavage system H protein: gcshb (114142675), 114161618.

Serine biosynthesis, glycerate-3P => serine (module M00020, complete in this genome)
1) 3-Phospho-D-glycerate => 3-Phosphonooxypyruvate. 3-Phospho-D-glycerate + NAD+ <=> 3-Phosphonooxypyruvate + NADH + H+ (R01513, EC 1.1.1.95). Catalysed by D-3-phosphoglycerate dehydrogenase / 2-oxoglutarate reductase: phgdh (114148745).
2) 3-Phosphonooxypyruvate => O-Phospho-L-serine. O-Phospho-L-serine + 2-Oxoglutarate <=> 3-Phosphonooxypyruvate + L-Glutamate (R04173, EC 2.6.1.52). Catalysed by phosphoserine aminotransferase: psat1 (114154731).
3) O-Phospho-L-serine => L-Serine. O-Phospho-L-serine + H2O <=> L-Serine + Orthophosphate (R00582, EC 3.1.3.3). Catalysed by phosphoserine phosphatase: psph (114133405).

Propanoyl-CoA metabolism, propanoyl-CoA => succinyl-CoA (module M00741, complete in this genome)
1) Propanoyl-CoA => (S)-Methylmalonyl-CoA. ATP + Propanoyl-CoA + HCO3- <=> ADP + Orthophosphate + (S)-Methylmalonyl-CoA (R01859, EC 6.4.1.3). Catalysed by propionyl-CoA carboxylase alpha subunit: pcca (114138154); propionyl-CoA carboxylase beta subunit: pccb (114133900).
2) (S)-Methylmalonyl-CoA => (R)-Methylmalonyl-CoA. (R)-Methylmalonyl-CoA <=> (S)-Methylmalonyl-CoA (R02765, EC 5.1.99.1). Catalysed by methylmalonyl-CoA/ethylmalonyl-CoA epimerase: mcee (114142881).
3) (R)-Methylmalonyl-CoA <=> Succinyl-CoA (R00833, EC 5.4.99.2). Catalysed by methylmalonyl-CoA mutase: mmut (114158448).

Reductive pentose phosphate cycle (Calvin cycle) (module M00165, partly present)
1) CO2 + D-Ribulose 1,5-bisphosphate => 3-Phospho-D-glycerate. Reaction R00024. No gene is listed for this step.
2) 3-Phospho-D-glycerate <=> 3-Phospho-D-glyceroyl phosphate. Reaction R01512 (pgk1), as in step 7 of module M00001.
3) 3-Phospho-D-glyceroyl phosphate <=> D-Glyceraldehyde 3-phosphate. Reaction R01061 (gapdh, 114155951), as in step 6 of module M00001.
4) D-Glyceraldehyde 3-phosphate <=> Glycerone phosphate. Reaction R01015 (tpi1b, 114156006), as in step 5 of module M00001.
5) D-Glyceraldehyde 3-phosphate + Glycerone phosphate <=> D-Fructose 1,6-bisphosphate. Reaction R01068 (aldob, aldocb, aldoca, aldoab), as in step 4 of module M00001.
6) D-Fructose 1,6-bisphosphate => D-Fructose 6-phosphate. D-Fructose 1,6-bisphosphate + H2O <=> D-Fructose 6-phosphate + Orthophosphate (R00762, EC 3.1.3.11). Catalysed by fructose-1,6-bisphosphatase I: fbp1b (114149004), fbp1a (114154738), fbp2 (114154739).
7) D-Fructose 6-phosphate + D-Glyceraldehyde 3-phosphate <=> D-Erythrose 4-phosphate + D-Xylulose 5-phosphate. Reaction R01067 (114135603, tkt, tktb), as in step 8 of module M00004.
8) D-Erythrose 4-phosphate + Glycerone phosphate => Sedoheptulose 1,7-bisphosphate. Sedoheptulose 1,7-bisphosphate <=> Glycerone phosphate + D-Erythrose 4-phosphate (R01829, EC 4.1.2.13). Catalysed by fructose-bisphosphate aldolase, class I: aldob, aldocb, aldoca, aldoab.
9) From the product of step 7: D-Erythrose 4-phosphate + D-Fructose 6-phosphate <=> Sedoheptulose 7-phosphate + D-Glyceraldehyde 3-phosphate. Reaction R08575 (taldo1), as in step 7 of module M00004.
10) From the product of step 8: Sedoheptulose 1,7-bisphosphate => Sedoheptulose 7-phosphate. Reaction R01845. No gene is listed for this step.
11) Sedoheptulose 7-phosphate + D-Glyceraldehyde 3-phosphate <=> D-Ribose 5-phosphate + D-Xylulose 5-phosphate. Reaction R01641 (114135603, tkt, tktb), as in step 6 of module M00004.
12) D-Ribose 5-phosphate <=> D-Ribulose 5-phosphate. Reaction R01056 (rpia), as in step 5 of module M00004.
13) From the product of step 11: D-Xylulose 5-phosphate <=> D-Ribulose 5-phosphate. Reaction R01529 (rpe), as in step 4 of module M00004.
14) D-Ribulose 5-phosphate => D-Ribulose 1,5-bisphosphate. Reaction R01523. No gene is listed for this step.

Photorespiration (module M00532, partly present)
1) D-Ribulose 1,5-bisphosphate => 2-Phosphoglycolate + 3-Phospho-D-glycerate. Reaction R03140. No gene is listed for this step.
2) 2-Phosphoglycolate => Glycolate. 2-Phosphoglycolate + H2O <=> Glycolate + Orthophosphate (R01334, EC 3.1.3.18). Catalysed by phosphoglycolate phosphatase: pgp (114157407).
3) Glycolate + Oxygen <=> Glyoxylate + Hydrogen peroxide (R00475, EC 1.1.3.15). Catalysed by (S)-2-hydroxy-acid oxidase: hao2 (114147463), hao1 (114148611).
4) Hydrogen peroxide => Oxygen. 2 Hydrogen peroxide <=> Oxygen + 2 H2O (R00009, EC 1.11.1.6). Catalysed by catalase: cat (114161247).
5) From the product of step 3: Glyoxylate + L-Glutamate => 2-Oxoglutarate + Glycine. Glycine + 2-Oxoglutarate <=> Glyoxylate + L-Glutamate (R00372, EC 2.6.1.44). Catalysed by alanine-glyoxylate transaminase / (R)-3-amino-2-methylpropionate-pyruvate transaminase: agxt2 (114150170); alanine-glyoxylate transaminase / serine-glyoxylate transaminase / serine-pyruvate transaminase: agxtb (114145794), agxta (114151257).
* Alternative to step 5: Glyoxylate => Glycine. L-Alanine + Glyoxylate <=> Pyruvate + Glycine (R00369, EC 2.6.1.44). Catalysed by alanine-glyoxylate transaminase / (R)-3-amino-2-methylpropionate-pyruvate transaminase: agxt2; alanine-glyoxylate transaminase / serine-glyoxylate transaminase / serine-pyruvate transaminase: agxtb, agxta.
6) Glycine => L-Serine. 5,10-Methylenetetrahydrofolate + Glycine + H2O <=> Tetrahydrofolate + L-Serine (R00945, EC 2.1.2.1). Catalysed by glycine hydroxymethyltransferase: 114135573, 114148519, shmt1 (114160449).
7) L-Serine + Glyoxylate <=> Hydroxypyruvate + Glycine (R00588, EC 2.6.1.45). Catalysed by alanine-glyoxylate transaminase / serine-glyoxylate transaminase / serine-pyruvate transaminase: agxtb, agxta.
8) Hydroxypyruvate => D-Glycerate. Reaction R01388 or R01392. No gene is listed for this step.
9) D-Glycerate => 3-Phospho-D-glycerate. Reaction R01514. No gene is listed for this step.
10) From the product of step 7: Glycine => Ammonia. Reaction R01221 (gldc, dld, amt, gcshb, 114161618), as in step 4 of module M00621.

Malonate semialdehyde pathway, propanoyl-CoA => acetyl-CoA (module M00013, partly present)
1) Propanoyl-CoA => Propenoyl-CoA. Electron-transferring flavoprotein + Propanoyl-CoA <=> Reduced electron-transferring flavoprotein + Propenoyl-CoA (R04432, EC 1.3.8.1). Catalysed by butyryl-CoA dehydrogenase: acads (114149491). Alternatively: Propanoyl-CoA + Oxygen <=> Propenoyl-CoA + Hydrogen peroxide (R12356, EC 1.3.3.6). Catalysed by acyl-CoA oxidase: acox1 (114144967), acox3 (114157406).
2) Propenoyl-CoA => 3-Hydroxypropionyl-CoA. 3-Hydroxypropionyl-CoA <=> Propenoyl-CoA + H2O (R03045, EC 4.2.1.17). Catalysed by enoyl-CoA hydratase: echs1 (114138350).
3) 3-Hydroxypropionyl-CoA => 3-Hydroxypropanoate. 3-Hydroxypropanoate + CoA <=> 3-Hydroxypropionyl-CoA + H2O (R03158, EC 3.1.2.4). Catalysed by 3-hydroxyisobutyryl-CoA hydrolase: hibch (114147655).
4) 3-Hydroxypropanoate => 3-Oxopropanoate. Reaction R01608. No gene is listed for this step.
5) 3-Oxopropanoate => Acetyl-CoA. 3-Oxopropanoate + CoA + NAD+ <=> Acetyl-CoA + CO2 + NADH + H+ (R00705, EC 1.2.1.18, 1.2.1.27). Catalysed by malonate-semialdehyde dehydrogenase (acetylating) / methylmalonate-semialdehyde dehydrogenase: aldh6a1 (114134456), 114158333. Alternatively: 3-Oxopropanoate + CoA + NADP+ <=> Acetyl-CoA + CO2 + NADPH + H+ (R00706, EC 1.2.1.18). Catalysed by malonate-semialdehyde dehydrogenase (acetylating) / methylmalonate-semialdehyde dehydrogenase: aldh6a1, 114158333.

C4-dicarboxylic acid cycle, NAD - malic enzyme type (module M00171, partly present)
1) Phosphoenolpyruvate => Oxaloacetate. Reaction R00345. No gene is listed for this step.
2) Oxaloacetate <=> L-Aspartate. L-Aspartate + 2-Oxoglutarate <=> Oxaloacetate + L-Glutamate (R00355, EC 2.6.1.1). Catalysed by aspartate aminotransferase, cytoplasmic: got1 (114138323), 114145092; aspartate aminotransferase, mitochondrial: got2b (114142725).
3) L-Aspartate <=> Oxaloacetate. Reaction R00355 (got1, 114145092, got2b), as in step 2 of module M00171.
4) Oxaloacetate <=> (S)-Malate. Reaction R00342 (mdh1ab, 114144268, mdh2), as in step 10 of module M00009.
5) (S)-Malate <=> Pyruvate. (S)-Malate + NAD+ <=> Pyruvate + CO2 + NADH + H+ (R00214, EC 1.1.1.38). Catalysed by malate dehydrogenase (oxaloacetate-decarboxylating): me2 (114154368).
6) Pyruvate <=> L-Alanine. L-Alanine + 2-Oxoglutarate <=> Pyruvate + L-Glutamate (R00258, EC 2.6.1.2). Catalysed by alanine transaminase: si:ch211-217a12.1 (114136761), gpt (114146059), 114147051, 114151087, 114151090, 114151092.
7) L-Alanine <=> Pyruvate. Reaction R00258 (si:ch211-217a12.1, gpt, 114147051, 114151087, 114151090, 114151092), as in step 6 of module M00171.
8) Pyruvate => Phosphoenolpyruvate. Reaction R00206. No gene is listed for this step.

Further reactions
* Crotonoyl-CoA <=> (S)-3-Hydroxybutanoyl-CoA. (S)-3-Hydroxybutanoyl-CoA <=> Crotonoyl-CoA + H2O (R03026, EC 4.2.1.17). Catalysed by enoyl-CoA hydratase: echs1.
* Acetoacetyl-CoA <=> Acetyl-CoA. 2 Acetyl-CoA <=> CoA + Acetoacetyl-CoA (R00238, EC 2.3.1.9). Catalysed by acetyl-CoA C-acetyltransferase: acat1 (114153508), acat2 (114158694).
* (2S)-Ethylmalonyl-CoA <=> (2R)-Ethylmalonyl-CoA (R09979, EC 5.1.99.1). Catalysed by methylmalonyl-CoA/ethylmalonyl-CoA epimerase: mcee.
* Pyruvate => Oxaloacetate. ATP + Pyruvate + HCO3- <=> ADP + Orthophosphate + Oxaloacetate (R00344, EC 6.4.1.1). Catalysed by pyruvate carboxylase: pcxb (114158023).
* D-Glycerate => 2-Phospho-D-glycerate. D-Glycerate + ATP <=> 2-Phospho-D-glycerate + ADP (R08572, EC 2.7.1.165). Catalysed by glycerate 2-kinase: glyctk (114135078).
* Acetate => Acetyl-CoA. ATP + Acetate + CoA <=> AMP + Diphosphate + Acetyl-CoA (R00235, EC 6.2.1.1). Catalysed by acetyl-CoA synthetase: acss2 (114140291), acss2l (114146866), acss1 (114158659).
* Glycerone => Glycerone phosphate. ATP + Glycerone <=> ADP + Glycerone phosphate (R01011, EC 2.7.1.29). Catalysed by triose/dihydroxyacetone kinase / FAD-AMP lyase (cyclizing): tkfc (114157350).
* (S)-Malate <=> Pyruvate + CO2. (S)-Malate + NADP+ <=> Pyruvate + CO2 + NADPH + H+ (R00216, EC 1.1.1.40). Catalysed by malate dehydrogenase (oxaloacetate-decarboxylating)(NADP+): me1 (114145163), me3 (114148515).
* D-Ribose 5-phosphate <=> 5-Phospho-alpha-D-ribose 1-diphosphate. ATP + D-Ribose 5-phosphate <=> AMP + 5-Phospho-alpha-D-ribose 1-diphosphate (R01049, EC 2.7.6.1). Catalysed by ribose-phosphate pyrophosphokinase: prps1b (114138870), 114140474.
* 2-Oxoglutarate <=> L-Glutamate. L-Glutamate + NADP+ + H2O <=> 2-Oxoglutarate + Ammonia + NADPH + H+ (R00248, EC 1.4.1.3). Catalysed by glutamate dehydrogenase (NAD(P)+): glud1 (114138039), glud1b (114151788).
* Pyruvate => Acetyl-CoA. Pyruvate + CoA + NAD+ <=> Acetyl-CoA + CO2 + NADH + H+ (R00209, EC 1.2.1.104). Catalysed by pyruvate dehydrogenase E1 component subunit alpha: pdha1b (114136446), pdha1a (114153122); pyruvate dehydrogenase E1 component subunit beta: pdhb (114135155); dihydrolipoyl dehydrogenase: dld; pyruvate dehydrogenase E2 component (dihydrolipoyllysine-residue acetyltransferase): dlat (114153323).
* Butanoyl-CoA => Crotonoyl-CoA. Butanoyl-CoA + FAD <=> FADH2 + Crotonoyl-CoA (R01175, EC 1.3.3.6, 1.3.8.1). Catalysed by acyl-CoA oxidase: acox1, acox3; butyryl-CoA dehydrogenase: acads.
* 2-Oxoglutarate => Succinyl-CoA. 2-Oxoglutarate + CoA + NAD+ <=> Succinyl-CoA + CO2 + NADH + H+ (R08549, EC 1.2.1.105). Catalysed by 2-oxoglutarate dehydrogenase E1 component: ogdha, ogdhb; dihydrolipoyl dehydrogenase: dld; 2-oxoglutarate dehydrogenase E2 component (dihydrolipoamide succinyltransferase): dlst, 114158173.
* alpha-D-Glucose 6-phosphate <=> beta-D-Fructose 6-phosphate (R02740, EC 5.3.1.9). Catalysed by glucose-6-phosphate isomerase: gpia, gpib.
* L-Serine => Ammonia + Pyruvate. L-Serine <=> Pyruvate + Ammonia (R00220, EC 4.3.1.17, 4.3.1.19). Catalysed by threonine dehydratase: 114137659; L-serine/L-threonine ammonia-lyase: sdsl (114134380), sds (114154127).
* Ammonia => Carbamoyl phosphate. 2 ATP + Ammonia + CO2 + H2O <=> 2 ADP + Orthophosphate + Carbamoyl phosphate (R00149, EC 6.3.4.16). Catalysed by carbamoyl-phosphate synthase (ammonia): cps1 (114147479).
* D-Gluconic acid => 6-Phospho-D-gluconate. ATP + D-Gluconic acid <=> ADP + 6-Phospho-D-gluconate (R01737, EC 2.7.1.12). Catalysed by gluconokinase: idnk (114155084).
* Formaldehyde => Formate. S-Formylglutathione + H2O <=> Formate + Glutathione (R00527, EC 3.1.2.12). Catalysed by S-formylglutathione hydrolase: esd (114148309).
* Formaldehyde => Formate. S-(Hydroxymethyl)glutathione + NAD+ <=> S-Formylglutathione + NADH + H+ (R06983, EC 1.1.1.284). Catalysed by S-(hydroxymethyl)glutathione dehydrogenase / alcohol dehydrogenase: 114134194, 114134196, 114134198, 114139137, 114139138.
* D-Glucono-1,5-lactone => D-Gluconic acid. D-Glucono-1,5-lactone + H2O <=> D-Gluconic acid (R01519, EC 3.1.1.17). Catalysed by gluconolactonase: rgn (114140612).

Modules complete in this genome
* Serine biosynthesis, glycerate-3P => serine (M00020)
* Citrate cycle, first carbon oxidation, oxaloacetate => 2-oxoglutarate (M00010)
* Citrate cycle, second carbon oxidation, 2-oxoglutarate => oxaloacetate (M00011)
* Glycolysis, core module involving three-carbon compounds (M00002)
* Pentose phosphate pathway (Pentose phosphate cycle) (M00004)
* PRPP biosynthesis, ribose-5P => PRPP (M00005)
* Pentose phosphate pathway, oxidative phase, glucose-6P => ribulose-5P (M00006)
* Glycolysis (Embden-Meyerhof pathway), glucose => pyruvate (M00001)
* Pentose phosphate pathway, non-oxidative phase, fructose-6P => ribose-5P (M00007)
* Citrate cycle (TCA cycle, Krebs cycle) (M00009)
* Propanoyl-CoA metabolism, propanoyl-CoA => succinyl-CoA (M00741)
* Glycine cleavage system (M00621)
* Pyruvate oxidation, pyruvate => acetyl-CoA (M00307)
